One subsystem of AGORA2 Enterococcus faecalis B1719, a genome-scale metabolic model of Enterococcus faecalis B1719, version 2.01: 7 reactions and 2 genes.

- Fe2+ + Protoporphyrin -> 2 H+ + Protoheme in the cytosol. Ferrochelatase, Cytosol, encoded by S9I_RS13660.
- L-Glutamate 1-semialdehyde <-> 5-Amino-4-oxopentanoate in the cytosol. glutamate-1-semialdehyde aminotransferase (EC 5.4.3.8), no gene assigned.
- 2 5-Amino-4-oxopentanoate -> 2 H2O + H+ + Porphobilinogen in the cytosol. Porphobilinogen Synthase (EC 4.2.1.24), no gene assigned.
- H2O + 4 Porphobilinogen -> Hydroxymethylbilane + 4 Ammonium in the cytosol. Hydroxymethylbilane Synthase (EC 2.5.1.61, 4.3.1.8), no gene assigned.
- Hydroxymethylbilane -> H2O + Uroporphyrinogen III in the cytosol. Uroporphyrinogen-Iii Synthase (EC 4.2.1.75), no gene assigned.
- 4 H+ + Uroporphyrinogen III -> 4 CO2 + Coproporphyrinogen III in the cytosol. Uroporphyrinogen Decarboxylase (Uroporphyrinogen Iii) (EC 4.1.1.37), no gene assigned.
- Coproporphyrinogen III + 2 H+ + O2 -> 2 CO2 + 2 H2O + Protoporphyrinogen IX in the cytosol. Coproporphyrinogen Oxidase (O2 Required) (EC 1.3.3.3), encoded by S9I_RS10400.

Genes: S9I_RS10400, S9I_RS13660

Subsystem: Heme synthesis